Cardiolipin Biosynthesis CL(12:0/14:0/23:1(9Z)/23:1(9Z)) (SMP0005559, PW006357)

Organism: Saccharomyces cerevisiae
Category: Metabolite Pathway / Metabolic

Reactions and transport:
1. Hydrogen Ion + Glycerone phosphate + NADPH => NADP + Glycerol 3-phosphate
2. (2E)-Hexadecenoyl-CoA + Glycerol 3-phosphate => Coenzyme A + 1-palmitoylglycerol 3-phosphate; catalysed by Glycerol-3-phosphate O-acyltransferase (GPT2, SCT1)
3. Palmityl-CoA + 1-palmitoylglycerol 3-phosphate => Coenzyme A + PA(12:0/14:0); catalysed by oleoyl-CoA: lysophosphatidate acyltransferase (LOA1, ALE1, TGL4, SLC1, TGL5)
4. Transport: PA(12:0/14:0) [Mitochondrial Outer Membrane] => PA(12:0/14:0) [Inner Membrane]; transporter: Ups1/Mdm35p heterodimer (UPS1, MDM35)
5. Transport: PA(12:0/14:0) [Endoplasmic Reticulum] => PA(12:0/14:0) [Mitochondrial Outer Membrane]; transporter: ERMES COMPLEX (MMM1, MDM12, MDM10, MDM34)
6. Cytidine triphosphate + Hydrogen Ion + PA(12:0/14:0) => CDP-DG(12:0/14:0) + Pyrophosphate; catalysed by Phosphatidate cytidylyltransferase (CDS1, TAM41); EC 2.7.7.41
7. CDP-DG(12:0/14:0) + Glycerol 3-phosphate => Cytidine monophosphate + PGP(16:0/16:0) + Hydrogen Ion; catalysed by CDP-diacylglycerol--glycerol-3-phosphate 3-phosphatidyltransferase (PGS1); EC 2.7.8.5
8. Water + PGP(16:0/16:0) => PG(16:0/16:0) + Phosphate; catalysed by Phosphatidylglycerophosphatase GEP4, mitochondrial (GEP4); EC 3.1.3.27
9. PG(16:0/16:0) + CDP-DG(23:1(9Z)/23:1(9Z)) => Cytidine monophosphate + CL(12:0/14:0/23:1(9Z)/23:1(9Z)) + Hydrogen Ion; catalysed by Cardiolipin synthase (CMP-forming) (CRD1); EC 2.7.8.41
10. CL(12:0/14:0/23:1(9Z)/23:1(9Z)) => CL(12:0/14:0/23:1(9Z)/23:1(9Z)) (the change is not specified)
11. CL(12:0/14:0/23:1(9Z)/23:1(9Z)) => 1-MLCL(0:0/16:0/16:0/16:0); catalysed by lipase Cldp1 (CENPK1137D_3078)
12. 1-MLCL(0:0/16:0/16:0/16:0) => 2-MLCL(16:0/16:0/16:0/0:0)
13. 2-MLCL(16:0/16:0/16:0/0:0) => 2-MLCL(16:0/16:0/16:0/0:0) (the change is not specified)
14. 2-MLCL(16:0/16:0/16:0/0:0) => CL(12:0/14:0/23:1(9Z)/23:1(9Z)); catalysed by transacylase Taz1p (CENPK1137D_1833)

Proteins:
Glycerol-3-phosphate O-acyltransferase 2 (GPT2, P36148); Glycerol-3-phosphate O-acyltransferase 1 (SCT1, P32784); acyl-CoA:lyso-phospholipid acyltransferase (ALE1, Q08548); Probable 1-acyl-sn-glycerol-3-phosphate acyltransferase (SLC1, P33333); Lipase 4 (TGL4, P36165); Lysophosphatidic acid:oleoyl-CoA acyltransferase 1 (LOA1, Q06508); Lipase 5 (TGL5, Q12043); CDP-diacylglycerol--glycerol-3-phosphate 3-phosphatidyltransferase (PGS1, P25578); Phosphatidate cytidylyltransferase, mitochondrial (TAM41, P53230); Phosphatidylglycerophosphatase GEP4, mitochondrial (GEP4, P38812); Protein UPS1, mitochondrial (UPS1, Q05776); Mitochondrial distribution and morphology protein 34 (MDM34, P53083); Phosphatidate cytidylyltransferase (CDS1, P38221); Mitochondrial distribution and morphology protein 35 (MDM35, O60200); Maintenance of mitochondrial morphology protein 1 (MMM1, P41800); Mitochondrial distribution and morphology protein 10 (MDM10, P18409); Mitochondrial distribution and morphology protein 12 (MDM12, Q92328); Cardiolipin synthase (CMP-forming) (CRD1, Q07560); lipase Cldp1 (CENPK1137D_3078, N1P9W4); transacylase Taz1p (CENPK1137D_1833, N1NWI7)

Metabolites:
(2E)-Hexadecenoyl-CoA; 1-MLCL(0:0/16:0/16:0/16:0); 1-palmitoylglycerol 3-phosphate; 2-MLCL(16:0/16:0/16:0/0:0); CDP-DG(12:0/14:0); CDP-DG(23:1(9Z)/23:1(9Z)); CL(12:0/14:0/23:1(9Z)/23:1(9Z)); Coenzyme A; Cytidine monophosphate; Cytidine triphosphate; Glycerol 3-phosphate; Glycerone phosphate; Hydrogen Ion; NADP; NADPH; PA(12:0/14:0); PG(16:0/16:0); PGP(16:0/16:0); Palmityl-CoA; Phosphate; Pyrophosphate; Water

Summary:
The biosynthesis of cardiolipin (CL) begins in the endoplasmic reticulum. Glycerone phosphate interacts with an NADPH resulting in the release of NADP and glycerol 3-phosphate. Glycerol 3-phosphate reacts with glycerol-3-phosphate O-acyltransferase resulting in the release of 1-acyl-sn-glycerol 3-phosphate (lysophosphatidic acid or LysoPA). The resulting compound reacts with an acyl-CoA via lysophosphatidate acyltransferase, resulting in the release of a phosphatidic acid (PA or 1,2-diacyl-sn-glycerol 3-phosphate). Phosphatidic acid is transported to the mitochondrial outer membrane. Once in, it gets transported into the mitochondrial inner membrane. The phosphatidic acid reacts with cytidine triphosphate through a phosphatidate cytidyltransferase resulting in the release of a CDP-diacylglycerol (CDP-DG). The resulting compound reacts with a glycerol 3-phosphate through a CDP-diacylglycerol-glycerol-3-phosphate 3-phosphatidyltransferase resulting in the release of cytidine monophosphate and phosphatidylglycerophosphate (PGP). PGP reacts with phosphatidylglycerophosphatase GEP4 resulting in the release of phosphatidylglycerol (PG). PG reacts with a CDP-DG through a cardiolipin synthase resulting in the release of CL and cytidine monophosphate. Cardiolipin remodelling begins with the removal of an acyl chain to form 1-monolysocardiolipin (1-MLCL) via the lipase Cld1p. This is followed by the enzyme Taz1p transferring an acyl chain from a phospholipid (e.g. phosphatidylcholine) to reform cardiolipin.

References:
PMID 8196651, PMID 7961476, PMID 15210723, PMID 7476212, PMID 8789261, PMID 9169874, PMID 11544256, PMID 8196765, PMID 24374639, PMID 7608137, PMID 1332308, PMID 8972579, PMID 8203164